Glycerophospholipid metabolism in Salmonella enterica subsp enterica serovar Enteritidis str 640631 (part 1 of 2)
Subsystem of AGORA2 Salmonella enterica subsp enterica serovar Enteritidis str 640631, a genome-scale metabolic model of Salmonella enterica subsp enterica serovar Enteritidis str 640631, version 2.01. It holds 203 reactions and 68 genes.

- 1-Alkenyl-2-acylglycerol + CDPcholine ⇌ Choline plasmalogen + CMP + proton in the cytosol. CDPcholine:1-alkenyl-2-acylglycerol cholinephosphotransferase, encoded by WP_000039997.1.
- 1-alkyl-sn-glycerol 3-phosphate(1-) + Acetyl-CoA + proton ⇌ 2-Acetyl-1-alkyl-sn-glycero-3-phosphate + Coenzyme A in the cytosol. Acetyl-CoA:1-alkyl-sn-glycero-3-phosphate 2-O-acetyltransferase, encoded by SEEE0631_RS29555 or WP_001263889.1.
- 14-methyl-hexa-decanoyl-ACP + Coenzyme A ⇌ acyl carrier protein + fa12coa,Anteiso-C17:0 CoA Anteisoheptadecanoyl-CoA in the cytosol. 14-methyl-hexa-decanoyl-ACP[acyl-carrier-protein] transferase (EC 2.3.1.180), encoded by SEEE0631_RS30130 or WP_000191342.1.
- 2-methylbutanoyl-CoA(4-) + acyl carrier protein ⇌ 2-methylbutanoyl-ACP,2-methylbutyryl-ACP + Coenzyme A in the cytosol. 2-methylbutanoyl-CoA[acyl-carrier-protein] transferase (EC 2.3.1.180), encoded by WP_000191342.1 or SEEE0631_RS30130.
- 12-methyl-tetra-decanoyl-ACP + Coenzyme A ⇌ acyl carrier protein + fa4coa,Anteiso-C15:0 CoA Anteisopentadecanoyl-CoA in the cytosol. 12-methyl-tetra-decanoyl-ACP[acyl-carrier-protein] transferase (EC 2.3.1.180), encoded by SEEE0631_RS30130 or WP_000191342.1.
- acyl carrier protein + isobutyryl-CoA(4-) ⇌ 2-methylpropionyl-ACP,isobutyryl-ACP + Coenzyme A in the cytosol. 2-methylpropionyl-CoA[acyl-carrier-protein] transferase (EC 2.3.1.180), encoded by SEEE0631_RS30130 or WP_000191342.1.
- 14-methyl-pentadecanoyl-ACP + Coenzyme A ⇌ acyl carrier protein + fa6coa,Iso-C16:0 CoA Isohexadecanoyl-CoA in the cytosol. 14-methyl-pentadecanoyl-ACP[acyl-carrier-protein] transferase (EC 2.3.1.180), encoded by SEEE0631_RS30130 or WP_000191342.1.
- 15-methyl-hexa-decanoyl-ACP + Coenzyme A ⇌ acyl carrier protein + fa11coa, Iso-C17:0 CoA Isoheptadecanoyl-CoA in the cytosol. 15-methyl-hexa-decanoyl-ACP[acyl-carrier-protein] transferase (EC 2.3.1.180), encoded by SEEE0631_RS30130 or WP_000191342.1.
- 13-methyl-tetra-decanoyl-ACP + Coenzyme A ⇌ acyl carrier protein + fa3coa,Iso-C15:0 CoA Isopentadecanoyl-CoA in the cytosol. 13-methyl-tetra-decanoyl-ACP[acyl-carrier-protein] transferase (EC 2.3.1.180), encoded by WP_000191342.1 or SEEE0631_RS30130.
- 12-methyl-tridecanoyl-ACP + Coenzyme A ⇌ acyl carrier protein + fa1coa,Iso-C14:0 CoA Isotetradecanoyl-CoA in the cytosol. 12-methyl-tridecanoyl-ACP[acyl-carrier-protein] transferase (EC 2.3.1.180), encoded by WP_000191342.1 or SEEE0631_RS30130.
- acyl carrier protein + Isovaleryl-CoA ⇌ 3-methylbutanoyl-ACP,isovaleryl-ACP + Coenzyme A in the cytosol. 3-methylbutanoyl-CoA[acyl-carrier-protein] transferase (EC 2.3.1.180), encoded by WP_000191342.1 or SEEE0631_RS30130.
- Coenzyme A + Palmitoyl-ACP (n-C16:0ACP) ⇌ acyl carrier protein + Palmitoyl-CoA (n-C16:0CoA) in the cytosol. hexadecanoyl-ACP[acyl-carrier-protein] transferase (EC 2.3.1.180), encoded by WP_000191342.1 or SEEE0631_RS30130.
- Coenzyme A + Octadecanoyl-ACP (n-C18:0ACP) ⇌ acyl carrier protein + Stearoyl-CoA (n-C18:0CoA) in the cytosol. stearyl-ACP[acyl-carrier-protein] transferase (EC 2.3.1.180), encoded by WP_000191342.1 or SEEE0631_RS30130.
- Coenzyme A + Myristoyl-ACP (n-C14:0ACP) ⇌ acyl carrier protein + Tetradecanoyl-CoA (n-C14:0CoA) in the cytosol. tetradecanoyl-ACP[acyl-carrier-protein] transferase (EC 2.3.1.180), encoded by SEEE0631_RS30130 or WP_000191342.1.
- 1-tetradecanoyl-sn-glycerol 3-phosphate + Tetradecanoyl-CoA (n-C14:0CoA) → Coenzyme A + 1,2-ditetradecanoyl-sn-glycerol 3-phosphate in the cytosol. myristoyl-1-acylglycerol-3-phosphate O-acyltransferase (EC 2.3.1.51), encoded by SEEE0631_RS45060 or WP_000965730.1.
- CTP + proton + 1,2-ditetradecanoyl-sn-glycerol 3-phosphate → CDP-1,2-ditetradecanoylglycerol + Diphosphate in the cytosol. CDP-diacylglycerol synthetase (n-C14:0) (EC 2.7.7.41), encoded by SEEE0631_RS27310 or WP_000922422.1.
- CDP-1,2-ditetradecanoylglycerol + Water → CMP + 2 proton + 1,2-ditetradecanoyl-sn-glycerol 3-phosphate in the cytosol. CDP-Diacylglycerol pyrophostatase (n-C14:0) (EC 3.6.1.26), encoded by WP_000750762.1 or SEEE0631_RS25765.
- CDP-1,2-ditetradecanoylglycerol + Glycerol 3-phosphate → CMP + proton + Phosphatidylglycerophosphate (ditetradecanoyl, n-C14:0) in the cytosol. Phosphatidylglycerol synthase (n-C14:0) (EC 2.7.8.5), encoded by WP_001160192.1 or SEEE0631_RS34805.
- Water + Phosphatidylglycerophosphate (ditetradecanoyl, n-C14:0) → Phosphatidylglycerol (ditetradecanoyl, n-C14:0) + hydrogenphosphate in the cytosol. phosphatidylglycerol phosphate phosphatase (n-C14:0) (EC 3.1.3.27), encoded by (SEEE0631_RS40850 or WP_000154063.1) or (SEEE0631_RS36055 or WP_000948651.1).
- 2 Phosphatidylglycerol (ditetradecanoyl, n-C14:0) ⇌ cardiolipin (tetratetradecanoyl, n-C14:0) + Glycerol in the cytosol. myristoyl-cardiolipin synthase (EC 2.7.8.-), encoded by SEEE0631_RS33300 or SEEE0631_RS35910.
- 2 Phosphatidylglycerol (dihexadecanoyl, n-C16:0) ⇌ cardiolipin (tetrahexadecanoyl, n-C16:0) + Glycerol in the cytosol. palmitoyl-cardiolipin synthase (EC 2.7.8.-), encoded by SEEE0631_RS33300 or SEEE0631_RS35910.
- 2 Phosphatidylglycerol (dioctadecanoyl, n-C18:0) ⇌ cardiolipin (tetraoctadecanoyl, n-C18:0) + Glycerol in the cytosol. stearoyl-cardiolipin synthase (EC 2.7.8.-), encoded by SEEE0631_RS33300 or SEEE0631_RS35910.
- 2 Phosphatidylglycerol (12-methyl-tetradecanoyl, anteiso-C15) ⇌ cardiolipin (12-methyl-tetradecanoyl, anteiso-C15) + Glycerol in the cytosol. anteisopentadecanoyl-cardiolipin synthase (EC 2.7.8.-), encoded by SEEE0631_RS35910 or SEEE0631_RS33300.
- 2 Phosphatidylglycerol (14-methyl-hexadecanoyl, anteiso-C17) ⇌ cardiolipin (14-methyl-hexadecanoyl, anteiso-C17) + Glycerol in the cytosol. anteisoheptadecanoyl-cardiolipin synthase (EC 2.7.8.-), encoded by SEEE0631_RS33300 or SEEE0631_RS35910.
- 2 Phosphatidylglycerol (12-methyltridecanoyl, iso-C14) ⇌ cardiolipin (12-methyl-tridecanoyl, iso-C14) + Glycerol in the cytosol. isotetradecanoyl-cardiolipin synthase (EC 2.7.8.-), encoded by SEEE0631_RS35910 or SEEE0631_RS33300.
- 2 Phosphatidylglycerol (13-methyltetradecanoyl, iso-C15) ⇌ cardiolipin (13-methyl-tetradecanoyl, iso-C15) + Glycerol in the cytosol. isopentadecanoyl-cardiolipin synthase (EC 2.7.8.-), encoded by SEEE0631_RS33300 or SEEE0631_RS35910.
- 2 Phosphatidylglycerol (14-methylpentadecanoyl, iso-C16) ⇌ cardiolipin (14-methyl-pentadecanoyl, iso-C16) + Glycerol in the cytosol. isohexadecanoyl-cardiolipin synthase (EC 2.7.8.-), encoded by SEEE0631_RS33300 or SEEE0631_RS35910.
- 2 Phosphatidylglycerol (15-methyl-hexadecanoyl, iso-C17) ⇌ cardiolipin (15-methyl-hexadecanoyl, iso-C17) + Glycerol in the cytosol. isoheptadecanoyl-cardiolipin synthase (EC 2.7.8.-), encoded by SEEE0631_RS33300 or SEEE0631_RS35910.
- Glycerol + Nicotinamide adenine dinucleotide → glycerone + proton + Nicotinamide adenine dinucleotide - reduced in the cytosol. Glycerol dehydrogenase (EC 1.1.1.6), encoded by (SEEE0631_RS40000 or SEEE0631_RS38130 or WP_000374031.1 or WP_000258844.1 or SEEE0631_RS25535) or (WP_000374031.1 or WP_000258844.1 or SEEE0631_RS38130 or SEEE0631_RS40000 or SEEE0631_RS25535).
- ATP + Glycerol → ADP + Glycerol 3-phosphate + proton in the cytosol. Glycerol Kinase (EC 2.7.1.30), encoded by WP_000136809.1 or SEEE0631_RS25660.
- Dodecanoyl-ACP (n-C12:0ACP) + Glycerol 3-phosphate → 1-acyl-sn-glycerol 3-phosphate(2-) + acyl carrier protein in the cytosol. glycerol-3-phosphate acyltransferase (C12:0) (EC 2.3.1.15), encoded by (SEEE0631_RS27630 or WP_001272784.1) or (SEEE0631_RS45220 and SEEE0631_RS30140).
- 1-acyl-sn-glycerol 3-phosphate(2-) + Dodecanoyl-ACP (n-C12:0ACP) → acyl carrier protein + 1,2-didodecanoyl-sn-glycerol 3-phosphate in the cytosol. 1-tetradecanoyl-sn-glycerol 3-phosphate O-acyltransferase (n-C12:0) (EC 2.3.1.51), encoded by SEEE0631_RS45060 or WP_000965730.1.
- CTP + proton + 1,2-didodecanoyl-sn-glycerol 3-phosphate → CDP-1,2-didodecanoylglycerol + Diphosphate in the cytosol. CDP-diacylglycerol synthetase (n-C12:0) (EC 2.7.7.41), encoded by SEEE0631_RS27310 or WP_000922422.1.
- CDP-1,2-didodecanoylglycerol + Water → CMP + 2 proton + 1,2-didodecanoyl-sn-glycerol 3-phosphate in the cytosol. CDP-Diacylglycerol pyrophostatase (n-C12:0) (EC 3.6.1.26), encoded by SEEE0631_RS25765 or WP_000750762.1.
- CDP-1,2-didodecanoylglycerol + Glycerol 3-phosphate → CMP + proton + Phosphatidylglycerophosphate (didodecanoyl, n-C12:0) in the cytosol. Phosphatidylglycerol synthase (n-C12:0) (EC 2.7.8.5), encoded by WP_001160192.1 or SEEE0631_RS34805.
- Water + Phosphatidylglycerophosphate (didodecanoyl, n-C12:0) → Phosphatidylglycerol (didodecanoyl, n-C12:0) + hydrogenphosphate in the cytosol. phosphatidylglycerol phosphate phosphatase (n-C14:0) (EC 3.1.3.27), encoded by (WP_000154063.1 or SEEE0631_RS40850) or (SEEE0631_RS36055 or WP_000948651.1).
- CDP-1,2-didodecanoylglycerol + L-serine → CMP + proton + phosphatidylserine (didodecanoyl, n-C12:0) in the cytosol. Phosphatidylserine syntase (n-C12:0) (EC 2.7.8.8), encoded by SEEE0631_RS32180.
- proton + phosphatidylserine (didodecanoyl, n-C12:0) → Carbon dioxide + phosphatidylethanolamine (didodecanoyl, n-C12:0) in the cytosol. Phosphatidylserine decarboxylase (n-C12:0) (EC 4.1.1.65), encoded by SEEE0631_RS28170.
- 1-acyl-sn-glycerol 3-phosphate(2-) + Water → laurate + Glycerol 3-phosphate + proton in the cytosol. Lysophospholipase L1 (2-acylglycerophosphotidate, n-C12:0) (EC 3.1.1.5), encoded by WP_000487682.1 or SEEE0631_RS41890.
- Glycerol 3-phosphate + Myristoyl-ACP (n-C14:0ACP) → 1-tetradecanoyl-sn-glycerol 3-phosphate + acyl carrier protein in the cytosol. glycerol-3-phosphate acyltransferase (C14:0) (EC 2.3.1.15), encoded by (WP_001272784.1 or SEEE0631_RS27630) or (SEEE0631_RS45220 and SEEE0631_RS30140).
- 1-tetradecanoyl-sn-glycerol 3-phosphate + Myristoyl-ACP (n-C14:0ACP) → acyl carrier protein + 1,2-ditetradecanoyl-sn-glycerol 3-phosphate in the cytosol. 1-tetradecanoyl-sn-glycerol 3-phosphate O-acyltransferase (n-C14:0) (EC 2.3.1.51), encoded by WP_000965730.1 or SEEE0631_RS45060.
- 1-tetradecanoyl-sn-glycerol 3-phosphate + Water → Glycerol 3-phosphate + proton + tetradecanoate (n-C14:0) in the cytosol. Lysophospholipase L1 (2-acylglycerophosphotidate, n-C14:0) (EC 3.1.1.5), encoded by WP_000487682.1 or SEEE0631_RS41890.
- Glycerol 3-phosphate + cis-tetradec-7-enoyl-[acyl-carrier protein] (n-C14:1) → 1-tetradec-7-enoyl-sn-glycerol 3-phosphate + acyl carrier protein in the cytosol. glycerol-3-phosphate acyltransferase (C14:1) (EC 2.3.1.15), encoded by (WP_001272784.1 or SEEE0631_RS27630) or (SEEE0631_RS30140 and SEEE0631_RS45220).
- 1-tetradec-7-enoyl-sn-glycerol 3-phosphate + cis-tetradec-7-enoyl-[acyl-carrier protein] (n-C14:1) → acyl carrier protein + 1,2-ditetradec-7-enoyl-sn-glycerol 3-phosphate in the cytosol. 1-tetradec-7-enoyl-sn-glycerol 3-phosphate O-acyltransferase (n-C14:1) (EC 2.3.1.51), encoded by WP_000965730.1 or SEEE0631_RS45060.
- CTP + proton + 1,2-ditetradec-7-enoyl-sn-glycerol 3-phosphate → CDP-1,2-ditetradec-7-enoylglycerol + Diphosphate in the cytosol. CDP-diacylglycerol synthetase (n-C14:1) (EC 2.7.7.41), encoded by WP_000922422.1 or SEEE0631_RS27310.
- CDP-1,2-ditetradec-7-enoylglycerol + Water → CMP + 2 proton + 1,2-ditetradec-7-enoyl-sn-glycerol 3-phosphate in the cytosol. CDP-Diacylglycerol pyrophostatase (n-C14:1) (EC 3.6.1.26), encoded by SEEE0631_RS25765 or WP_000750762.1.
- CDP-1,2-ditetradec-7-enoylglycerol + Glycerol 3-phosphate → CMP + proton + Phosphatidylglycerophosphate (ditetradec-7-enoyl, n-C14:1) in the cytosol. Phosphatidylglycerol synthase (n-C14:1) (EC 2.7.8.5), encoded by WP_001160192.1 or SEEE0631_RS34805.
- Water + Phosphatidylglycerophosphate (ditetradec-7-enoyl, n-C14:1) → Phosphatidylglycerol (ditetradec-7-enoyl, n-C14:1) + hydrogenphosphate in the cytosol. phosphatidylglycerol phosphate phosphatase (n-C14:1) (EC 3.1.3.27), encoded by (SEEE0631_RS40850 or WP_000154063.1) or (SEEE0631_RS36055 or WP_000948651.1).
- CDP-1,2-ditetradec-7-enoylglycerol + L-serine → CMP + proton + phosphatidylserine (ditetradec-7-enoyl, n-C14:1) in the cytosol. Phosphatidylserine syntase (n-C14:1) (EC 2.7.8.8), encoded by SEEE0631_RS32180.
- proton + phosphatidylserine (ditetradec-7-enoyl, n-C14:1) → Carbon dioxide + phosphatidylethanolamine (ditetradec-7-enoyl, n-C14:1) in the cytosol. Phosphatidylserine decarboxylase (n-C14:1) (EC 4.1.1.65), encoded by SEEE0631_RS28170.
- 1-tetradec-7-enoyl-sn-glycerol 3-phosphate + Water → Glycerol 3-phosphate + proton + tetradecenoate (n-C14:1) in the cytosol. Lysophospholipase L1 (2-acylglycerophosphotidate, n-C14:1) (EC 3.1.1.5), encoded by SEEE0631_RS41890 or WP_000487682.1.
- Glycerol 3-phosphate + Palmitoyl-ACP (n-C16:0ACP) → 1-hexadecanoyl-sn-glycerol 3-phosphate + acyl carrier protein in the cytosol. glycerol-3-phosphate acyltransferase (C16:0) (EC 2.3.1.15), encoded by (WP_001272784.1 or SEEE0631_RS27630) or (SEEE0631_RS30140 and SEEE0631_RS45220).
- 1-hexadecanoyl-sn-glycerol 3-phosphate + Palmitoyl-CoA (n-C16:0CoA) → Coenzyme A + 1,2-dihexadecanoyl-sn-glycerol 3-phosphate in the cytosol. palmitoyl-1-acylglycerol-3-phosphate O-acyltransferase (EC 2.3.1.51), encoded by WP_000965730.1 or SEEE0631_RS45060.
- CTP + proton + 1,2-dihexadecanoyl-sn-glycerol 3-phosphate → CDP-1,2-dihexadecanoylglycerol + Diphosphate in the cytosol. CDP-diacylglycerol synthetase (n-C16:0) (EC 2.7.7.41), encoded by SEEE0631_RS27310 or WP_000922422.1.
- CDP-1,2-dihexadecanoylglycerol + Water → CMP + 2 proton + 1,2-dihexadecanoyl-sn-glycerol 3-phosphate in the cytosol. CDP-Diacylglycerol pyrophostatase (n-C16:0) (EC 3.6.1.26), encoded by WP_000750762.1 or SEEE0631_RS25765.
- CDP-1,2-dihexadecanoylglycerol + Glycerol 3-phosphate → CMP + proton + Phosphatidylglycerophosphate (dihexadecanoyl, n-C16:0) in the cytosol. Phosphatidylglycerol synthase (n-C16:0) (EC 2.7.8.5), encoded by SEEE0631_RS34805 or WP_001160192.1.
- Water + Phosphatidylglycerophosphate (dihexadecanoyl, n-C16:0) → Phosphatidylglycerol (dihexadecanoyl, n-C16:0) + hydrogenphosphate in the cytosol. phosphatidylglycerol phosphate phosphatase (n-C16:0) (EC 3.1.3.27), encoded by (WP_000154063.1 or SEEE0631_RS40850) or (WP_000948651.1 or SEEE0631_RS36055).
- CDP-1,2-dihexadecanoylglycerol + L-serine → CMP + proton + phosphatidylserine (dihexadecanoyl, n-C16:0) in the cytosol. Phosphatidylserine syntase (n-C16:0) (EC 2.7.8.8), encoded by SEEE0631_RS32180.
- proton + phosphatidylserine (dihexadecanoyl, n-C16:0) → Carbon dioxide + phosphatidylethanolamine (dihexadecanoyl, n-C16:0) in the cytosol. Phosphatidylserine decarboxylase (n-C16:0) (EC 4.1.1.65), encoded by SEEE0631_RS28170.
- 1-hexadecanoyl-sn-glycerol 3-phosphate + Palmitoyl-ACP (n-C16:0ACP) → acyl carrier protein + 1,2-dihexadecanoyl-sn-glycerol 3-phosphate in the cytosol. 1-hexadecanoyl-sn-glycerol 3-phosphate O-acyltransferase (n-C16:0) (EC 2.3.1.51), encoded by WP_000965730.1 or SEEE0631_RS45060.
- 1-hexadecanoyl-sn-glycerol 3-phosphate + Water → Glycerol 3-phosphate + proton + Hexadecanoate (n-C16:0) in the cytosol. Lysophospholipase L1 (2-acylglycerophosphotidate, n-C16:0) (EC 3.1.1.5), encoded by SEEE0631_RS41890 or WP_000487682.1.
- Glycerol 3-phosphate + cis-hexadec-9-enoyl-[acyl-carrier protein] (n-C16:1) → 1-hexadec-9-enoyl-sn-glycerol 3-phosphate + acyl carrier protein in the cytosol. glycerol-3-phosphate acyltransferase (C16:1) (EC 2.3.1.15), encoded by (WP_001272784.1 or SEEE0631_RS27630) or (SEEE0631_RS30140 and SEEE0631_RS45220).
- 1-hexadec-9-enoyl-sn-glycerol 3-phosphate + cis-hexadec-9-enoyl-[acyl-carrier protein] (n-C16:1) → acyl carrier protein + 1,2-dihexadec-9-enoyl-sn-glycerol 3-phosphate in the cytosol. 1-hexadec-7-enoyl-sn-glycerol 3-phosphate O-acyltransferase (n-C16:1) (EC 2.3.1.51), encoded by WP_000965730.1 or SEEE0631_RS45060.
- CTP + proton + 1,2-dihexadec-9-enoyl-sn-glycerol 3-phosphate → CDP-1,2-dihexadec-9-enoylglycerol + Diphosphate in the cytosol. CDP-diacylglycerol synthetase (n-C16:1) (EC 2.7.7.41), encoded by WP_000922422.1 or SEEE0631_RS27310.
- CDP-1,2-dihexadec-9-enoylglycerol + Water → CMP + 2 proton + 1,2-dihexadec-9-enoyl-sn-glycerol 3-phosphate in the cytosol. CDP-Diacylglycerol pyrophostatase (n-C16:1) (EC 3.6.1.26), encoded by WP_000750762.1 or SEEE0631_RS25765.
- CDP-1,2-dihexadec-9-enoylglycerol + Glycerol 3-phosphate → CMP + proton + Phosphatidylglycerophosphate (dihexadec-9-enoyl, n-C16:1) in the cytosol. Phosphatidylglycerol synthase (n-C16:1) (EC 2.7.8.5), encoded by SEEE0631_RS34805 or WP_001160192.1.
- Water + Phosphatidylglycerophosphate (dihexadec-9-enoyl, n-C16:1) → Phosphatidylglycerol (dihexadec-9-enoyl, n-C16:1) + hydrogenphosphate in the cytosol. phosphatidylglycerol phosphate phosphatase (n-C16:1) (EC 3.1.3.27), encoded by (WP_000154063.1 or SEEE0631_RS40850) or (SEEE0631_RS36055 or WP_000948651.1).
- CDP-1,2-dihexadec-9-enoylglycerol + L-serine → CMP + proton + phosphatidylserine (dihexadec-9-enoyl, n-C16:1) in the cytosol. Phosphatidylserine syntase (n-C16:1) (EC 2.7.8.8), encoded by SEEE0631_RS32180.
- proton + phosphatidylserine (dihexadec-9-enoyl, n-C16:1) → Carbon dioxide + phosphatidylethanolamine (dihexadec-9enoyl, n-C16:1) in the cytosol. Phosphatidylserine decarboxylase (n-C16:1) (EC 4.1.1.65), encoded by SEEE0631_RS28170.
- 1-hexadec-9-enoyl-sn-glycerol 3-phosphate + Water → Glycerol 3-phosphate + proton + Hexadecenoate (n-C16:1) in the cytosol. Lysophospholipase L1 (2-acylglycerophosphotidate, n-C16:1) (EC 3.1.1.5), encoded by WP_000487682.1 or SEEE0631_RS41890.
- Glycerol 3-phosphate + Octadecanoyl-ACP (n-C18:0ACP) → 1-octadecanoyl-sn-glycerol 3-phosphate + acyl carrier protein in the cytosol. glycerol-3-phosphate acyltransferase (C18:0) (EC 2.3.1.15), encoded by (SEEE0631_RS27630 or WP_001272784.1) or (SEEE0631_RS30140 and SEEE0631_RS45220).
- 1-octadecanoyl-sn-glycerol 3-phosphate + Stearoyl-CoA (n-C18:0CoA) → Coenzyme A + 1,2-dioctadecanoyl-sn-glycerol 3-phosphate in the cytosol. stearoyl-1-acylglycerol-3-phosphate O-acyltransferase (EC 2.3.1.51), encoded by SEEE0631_RS45060 or WP_000965730.1.
- CTP + proton + 1,2-dioctadecanoyl-sn-glycerol 3-phosphate → CDP-1,2-dioctadecanoylglycerol + Diphosphate in the cytosol. CDP-diacylglycerol synthetase (n-C18:0) (EC 2.7.7.41), encoded by SEEE0631_RS27310 or WP_000922422.1.
- CDP-1,2-dioctadecanoylglycerol + Water → CMP + 2 proton + 1,2-dioctadecanoyl-sn-glycerol 3-phosphate in the cytosol. CDP-Diacylglycerol pyrophostatase (n-C18:0) (EC 3.6.1.26), encoded by WP_000750762.1 or SEEE0631_RS25765.
- CDP-1,2-dioctadecanoylglycerol + Glycerol 3-phosphate → CMP + proton + Phosphatidylglycerophosphate (dioctadecanoyl, n-C18:0) in the cytosol. Phosphatidylglycerol synthase (n-C18:0) (EC 2.7.8.5), encoded by WP_001160192.1 or SEEE0631_RS34805.
- Water + Phosphatidylglycerophosphate (dioctadecanoyl, n-C18:0) → Phosphatidylglycerol (dioctadecanoyl, n-C18:0) + hydrogenphosphate in the cytosol. phosphatidylglycerol phosphate phosphatase (n-C18:0) (EC 3.1.3.27), encoded by (WP_000154063.1 or SEEE0631_RS40850) or (SEEE0631_RS36055 or WP_000948651.1).
- CDP-1,2-dioctadecanoylglycerol + L-serine → CMP + proton + phosphatidylserine (dioctadecanoyl, n-C18:0) in the cytosol. Phosphatidylserine syntase (n-C18:0) (EC 2.7.8.8), encoded by SEEE0631_RS32180.
- proton + phosphatidylserine (dioctadecanoyl, n-C18:0) → Carbon dioxide + phosphatidylethanolamine (dioctadecanoyl, n-C18:0) in the cytosol. Phosphatidylserine decarboxylase (n-C18:0) (EC 4.1.1.65), encoded by SEEE0631_RS28170.
- 1-octadecanoyl-sn-glycerol 3-phosphate + Octadecanoyl-ACP (n-C18:0ACP) → acyl carrier protein + 1,2-dioctadecanoyl-sn-glycerol 3-phosphate in the cytosol. 1-octadecanoyl-sn-glycerol 3-phosphate O-acyltransferase (n-C18:0) (EC 2.3.1.51), encoded by WP_000965730.1 or SEEE0631_RS45060.
- 1-octadecanoyl-sn-glycerol 3-phosphate + Water → Glycerol 3-phosphate + proton + octadecanoate (n-C18:0) in the cytosol. Lysophospholipase L1 (2-acylglycerophosphotidate, n-C18:0) (EC 3.1.1.5), encoded by SEEE0631_RS41890 or WP_000487682.1.
- Glycerol 3-phosphate + cis-octadec-11-enoyl-[acyl-carrier protein] (n-C18:1) → 1-octadec-11-enoyl-sn-glycerol 3-phosphate + acyl carrier protein in the cytosol. glycerol-3-phosphate acyltransferase (C18:1) (EC 2.3.1.15), encoded by (WP_001272784.1 or SEEE0631_RS27630) or (SEEE0631_RS30140 and SEEE0631_RS45220).
- 1-octadec-11-enoyl-sn-glycerol 3-phosphate + cis-octadec-11-enoyl-[acyl-carrier protein] (n-C18:1) → acyl carrier protein + 1,2-dioctadec-11-enoyl-sn-glycerol 3-phosphate in the cytosol. 1-octadec-7-enoyl-sn-glycerol 3-phosphate O-acyltransferase (n-C18:1) (EC 2.3.1.51), encoded by WP_000965730.1 or SEEE0631_RS45060.
- CTP + proton + 1,2-dioctadec-11-enoyl-sn-glycerol 3-phosphate → CDP-1,2-dioctadec-11-enoylglycerol + Diphosphate in the cytosol. CDP-diacylglycerol synthetase (n-C18:1) (EC 2.7.7.41), encoded by WP_000922422.1 or SEEE0631_RS27310.
- CDP-1,2-dioctadec-11-enoylglycerol + Water → CMP + 2 proton + 1,2-dioctadec-11-enoyl-sn-glycerol 3-phosphate in the cytosol. CDP-Diacylglycerol pyrophostatase (n-C18:1) (EC 3.6.1.26), encoded by SEEE0631_RS25765 or WP_000750762.1.
- CDP-1,2-dioctadec-11-enoylglycerol + Glycerol 3-phosphate → CMP + proton + Phosphatidylglycerophosphate (dioctadec-11-enoyl, n-C18:1) in the cytosol. Phosphatidylglycerol synthase (n-C18:1) (EC 2.7.8.5), encoded by SEEE0631_RS34805 or WP_001160192.1.
- Water + Phosphatidylglycerophosphate (dioctadec-11-enoyl, n-C18:1) → Phosphatidylglycerol (dioctadec-11-enoyl, n-C18:1) + hydrogenphosphate in the cytosol. phosphatidylglycerol phosphate phosphatase (n-C18:1) (EC 3.1.3.27), encoded by (WP_000154063.1 or SEEE0631_RS40850) or (SEEE0631_RS36055 or WP_000948651.1).
- CDP-1,2-dioctadec-11-enoylglycerol + L-serine → CMP + proton + phosphatidylserine (dioctadec-11-enoyl, n-C18:1) in the cytosol. Phosphatidylserine syntase (n-C18:1) (EC 2.7.8.8), encoded by SEEE0631_RS32180.
- proton + phosphatidylserine (dioctadec-11-enoyl, n-C18:1) → Carbon dioxide + phosphatidylethanolamine (dioctadec-11-enoyl, n-C18:1) in the cytosol. Phosphatidylserine decarboxylase (n-C18:1) (EC 4.1.1.65), encoded by SEEE0631_RS28170.
- 1-octadec-11-enoyl-sn-glycerol 3-phosphate + Water → Glycerol 3-phosphate + proton + octadecenoate (n-C18:1) in the cytosol. Lysophospholipase L1 (2-acylglycerophosphotidate, n-C18:1) (EC 3.1.1.5), encoded by WP_000487682.1 or SEEE0631_RS41890.
- fa4coa,Anteiso-C15:0 CoA Anteisopentadecanoyl-CoA + Glycerol 3-phosphate + proton → 1-anteisopentadecanoyl-sn-glycerol 3-phosphate (12-methyl-tetradecanoyl, anteiso-C15) + Coenzyme A in the cytosol. anteisopentadecanoyl-glycerol-3-phosphate O-acyltransferase (EC 2.3.1.15), encoded by (SEEE0631_RS27630 or WP_001272784.1) or (SEEE0631_RS30140 and SEEE0631_RS45220).
- 1-anteisopentadecanoyl-sn-glycerol 3-phosphate (12-methyl-tetradecanoyl, anteiso-C15) + fa4coa,Anteiso-C15:0 CoA Anteisopentadecanoyl-CoA → Coenzyme A + proton + 1,2-dianteisopentadecanoyl-sn-glycerol 3-phosphate (12-methyl-tetradecanoyl, anteiso-C15) in the cytosol. anteisopentadecanoyl-1-acylglycerol-3-phosphate O-acyltransferase (EC 2.3.1.51), encoded by SEEE0631_RS45060 or WP_000965730.1.
- CTP + proton + 1,2-dianteisopentadecanoyl-sn-glycerol 3-phosphate (12-methyl-tetradecanoyl, anteiso-C15) → CDP-1,2-dianteisopentadecanoylglycerol (12-methyl-tetradecanoyl, anteiso-C15) + Diphosphate in the cytosol. anteisopentadecanoyl-phosphatidate cytidylyltransferase (EC 2.7.7.41), encoded by SEEE0631_RS27310 or WP_000922422.1.
- CDP-1,2-dianteisopentadecanoylglycerol (12-methyl-tetradecanoyl, anteiso-C15) + Glycerol 3-phosphate → CMP + proton + Phosphatidylglycerophosphate (12-methyl-tetradecanoyl, anteiso-C15) in the cytosol. anteisopentadecanoyl-CDPdiacylglycerolsn-glycerol-3-phosphate 3-phosphatidyltransferase (EC 2.7.8.5), encoded by SEEE0631_RS34805 or WP_001160192.1.
- Water + Phosphatidylglycerophosphate (12-methyl-tetradecanoyl, anteiso-C15) → Phosphatidylglycerol (12-methyl-tetradecanoyl, anteiso-C15) + hydrogenphosphate in the cytosol. anteisopentadecanoyl-Phosphatidylglycerophosphate phosphohydrolase (EC 3.1.3.27), encoded by (SEEE0631_RS40850 or WP_000154063.1) or (WP_000948651.1 or SEEE0631_RS36055).
- CDP-1,2-dianteisopentadecanoylglycerol (12-methyl-tetradecanoyl, anteiso-C15) + L-serine → CMP + proton + Phosphatidylserine (12-methyl-tetradecanoyl, anteiso-C15) in the cytosol. anteisopentadecanoyl-CDPdiacylglycerol-serine O-phosphatidyltransferase (EC 2.7.8.8), encoded by SEEE0631_RS32180.
- proton + Phosphatidylserine (12-methyl-tetradecanoyl, anteiso-C15) → Carbon dioxide + Phosphatidylethanolamine (12-methyl-tetradecanoyl, anteiso-C15) in the cytosol. anteisopentadecanoyl-phosphatidylserine decarboxylase (EC 4.1.1.65), encoded by SEEE0631_RS28170.
- fa12coa,Anteiso-C17:0 CoA Anteisoheptadecanoyl-CoA + Glycerol 3-phosphate → 1-anteisoheptadecanoyl-sn-glycerol 3-phosphate (14-methyl-hexadecanoyl, anteiso-C17) + Coenzyme A in the cytosol. anteisoheptadecanoyl-glycerol-3-phosphate O-acyltransferase (EC 2.3.1.15), encoded by (WP_001272784.1 or SEEE0631_RS27630) or (SEEE0631_RS30140 and SEEE0631_RS45220).
- 1-anteisoheptadecanoyl-sn-glycerol 3-phosphate (14-methyl-hexadecanoyl, anteiso-C17) + fa12coa,Anteiso-C17:0 CoA Anteisoheptadecanoyl-CoA → Coenzyme A + 1,2-dianteisoheptadecanoyl-sn-glycerol 3-phosphate (14-methyl-hexadecanoyl, anteiso-C17) in the cytosol. anteisoheptadecanoyl-1-acylglycerol-3-phosphate O-acyltransferase (EC 2.3.1.51), encoded by WP_000965730.1 or SEEE0631_RS45060.
- CTP + proton + 1,2-dianteisoheptadecanoyl-sn-glycerol 3-phosphate (14-methyl-hexadecanoyl, anteiso-C17) → CDP-1,2-dianteisoheptadecanoylglycerol (14-methyl-hexadecanoyl, anteiso-C17) + Diphosphate in the cytosol. anteisoheptadecanoyl-phosphatidate cytidylyltransferase (EC 2.7.7.41), encoded by SEEE0631_RS27310 or WP_000922422.1.
- CDP-1,2-dianteisoheptadecanoylglycerol (14-methyl-hexadecanoyl, anteiso-C17) + Glycerol 3-phosphate → CMP + proton + Phosphatidylglycerophosphate (14-methyl-hexadecanoyl, anteiso-C17) in the cytosol. anteisoheptadecanoyl-CDPdiacylglycerolsn-glycerol-3-phosphate 3-phosphatidyltransferase (EC 2.7.8.5), encoded by WP_001160192.1 or SEEE0631_RS34805.
- Water + Phosphatidylglycerophosphate (14-methyl-hexadecanoyl, anteiso-C17) → Phosphatidylglycerol (14-methyl-hexadecanoyl, anteiso-C17) + hydrogenphosphate in the cytosol. anteisoheptadecanoyl-Phosphatidylglycerophosphate phosphohydrolase (EC 3.1.3.27), encoded by (WP_000154063.1 or SEEE0631_RS40850) or (SEEE0631_RS36055 or WP_000948651.1).
- CDP-1,2-dianteisoheptadecanoylglycerol (14-methyl-hexadecanoyl, anteiso-C17) + L-serine → CMP + proton + Phosphatidylserine (14-methyl-hexadecanoyl, anteiso-C17) in the cytosol. anteisoheptadecanoyl-CDPdiacylglycerol-serine O-phosphatidyltransferase (EC 2.7.8.8), encoded by SEEE0631_RS32180.
- proton + Phosphatidylserine (14-methyl-hexadecanoyl, anteiso-C17) → Carbon dioxide + Phosphatidylethanolamine (14-methyl-hexadecanoyl, anteiso-C17) in the cytosol. anteisoheptadecanoyl-phosphatidylserine decarboxylase (EC 4.1.1.65), encoded by SEEE0631_RS28170.